Peptidoglycan biosynthesis in Peribacillus simplex
Subsystem of KBase model GCF_001578185.1, a genome-scale metabolic model of Peribacillus simplex. It holds 7 reactions and 5 genes.
The model file names no subsystems; reactions are grouped by the subsystem or pathway that their identifiers have in BiGG, VMH, KEGG or MetaCyc, so a group may be only a fragment of its pathway.

1. Undecaprenyl-diphosphate phosphohydrolase (rxn03901_c0), EC 3.6.1.27
   H2O + Bactoprenyl diphosphate → Phosphate + 2 H+ + Undecaprenylphosphate  (cytosol)
   Genes: UP17_RS14070 and UP17_RS22750

2. UDPMurAc(oyl-L-Ala-D-gamma-Glu-L-Lys-D-Ala-D-Ala):undecaprenyl-phosphate phospho-N-acetylmuramoyl-pentapeptide-transferase (rxn03903_c0), EC 2.7.8.13
   Undecaprenylphosphate + UDPMurAc(oyl-L-Ala-D-gamma-Glu-L-Lys-D-Ala-D-Ala) ⇌ UMP + MurAc(oyl-L-Ala-D-gamma-Glu-L-Lys-D-Ala-D-Ala)-diphospho- undecaprenol  (cytosol)
   Genes: UP17_RS07285

3. UDP-N-acetylmuramoyl-L-alanyl-gamma-D-glutamyl-meso-2,6-diaminopimeloyl-D-alanyl-D-alanine:undecaprenyl-phosphate phospho-N-acetylmuramoyl-pentapeptide-transferase (rxn03904_c0), EC 2.7.8.13
   Undecaprenylphosphate + UDP-N-acetylmuramoyl-L-alanyl-D-glutamyl-6-carboxy-L-lysyl-D-alanyl- D-alanine ⇌ UMP + Undecaprenyl-diphospho-N-acetylmuramoyl-L-alanyl-D-glutamyl-meso-2-6-diaminopimeloyl-D-alanyl-D-alanine  (cytosol)
   Genes: UP17_RS07285

4. UDP-N-acetyl-D-glucosamine:undecaprenyl-diphospho-N-acetylmuramoyl-L-alanyl-gamma-D-glutamyl-meso-2,6-diaminopimeloyl-D-alanyl-D-alanine 4-beta-N-acetylglucosaminlytransferase (rxn03408_c0), EC 2.4.1.227
   UDP-N-acetylglucosamine + Undecaprenyl-diphospho-N-acetylmuramoyl-L-alanyl-D-glutamyl-meso-2-6-diaminopimeloyl-D-alanyl-D-alanine ⇌ UDP + Undecaprenyl-diphospho-N-acetylmuramoyl--N-acetylglucosamine-L-ala-D-glu-meso-2-6-diaminopimeloyl-D-ala-D-ala  (cytosol)
   Genes: UP17_RS14090

5. Undecaprenyl-diphospho-N-acetylmuramoyl-(N-acetylglucosamine)- (rxn03409_c0), EC 6.3.1.2
   ATP + NH3 + Undecaprenyl-diphospho-N-acetylmuramoyl--N-acetylglucosamine-L-ala-D-glu-meso-2-6-diaminopimeloyl-D-ala-D-ala → ADP + Phosphate + H+ + Undecaprenyl-diphospho-N-acetylmuramoyl-(N-acetylglucosamine)-L-alanyl-D-glutaminyl-meso-2,6-diaminopimeloyl-D-alanyl-D-alanine  (cytosol)
   Genes: UP17_RS08370

6. UDP-N-acetyl-D-glucosamine:N-acetyl-alpha-D-muramyl(oyl-L-Ala-gamma-D-Glu-L-Lys-D-Ala-D-Ala)-diphosphoundecaprenol 4-beta-N-acetylglucosaminlytransferase (rxn03933_c0), EC 2.4.1.227
   UDP-N-acetylglucosamine + MurAc(oyl-L-Ala-D-gamma-Glu-L-Lys-D-Ala-D-Ala)-diphospho- undecaprenol ⇌ UDP + Undecaprenyl-diphospho-N-acetylmuramoyl-(N-acetylglucosamine)-L-alanyl-gamma-D-glutamyl-L-lysyl-D-alanyl-D-alanine  (cytosol)
   Genes: UP17_RS14090

7. Undecaprenyl-diphospho-N-acetylmuramoyl-(N-acetylglucosamine)-L-alanyl-gamma-D-glutamyl-L-lysyl-D-alanyl-D-alanine:ammonia ligase (ADP-forming) (rxn03407_c0), EC 6.3.5.-
   ATP + NH3 + Undecaprenyl-diphospho-N-acetylmuramoyl-(N-acetylglucosamine)-L-alanyl-gamma-D-glutamyl-L-lysyl-D-alanyl-D-alanine → ADP + Phosphate + H+ + Undecaprenyl-diphospho-N-acetylmuramoyl-(N-acetylglucosamine)-L-alanyl-D-isoglutaminyl-L-lysyl-D-alanyl-D-alanine  (cytosol)
   Genes: UP17_RS08370